Folate Metabolism in Escherichia coli str. K-12 substr. MG1655
Subsystem of ReBMGly (HelgeMonsson/MasterThesis), a genome-scale metabolic model of Escherichia coli str. K-12 substr. MG1655. It holds 9 reactions and 10 genes.
The model file names no subsystems; reactions are grouped by the subsystem or pathway that their identifiers have in BiGG, VMH, KEGG or MetaCyc, so a group may be only a fragment of its pathway.

1. Glycolaldehyde dehydrogenase (GCALDD), EC 1.2.1.21
   Glycolaldehyde + H2O + NAD+ → Glycolate + 2 H+ + NADH  (cytosol)
   Genes: aldA [b1415]

2. Aminomethyltransferase (FOMETRi), EC 2.1.2.10
   5-Formyltetrahydrofolate + H+ → H2O + 5,10-Methenyltetrahydrofolate  (cytosol)
   Genes: fau [b2912]

3. Methenyltetrahydrofolate cyclohydrolase (MTHFC), EC 1.5.1.15, 3.5.4.9
   H2O + 5,10-Methenyltetrahydrofolate ⇌ 10-Formyltetrahydrofolate + H+  (cytosol)
   Genes: folD [b0529]

4. Formyltetrahydrofolate deformylase (FTHFD), EC 3.5.1.10
   10-Formyltetrahydrofolate + H2O → Formate + H+ + 5,6,7,8-Tetrahydrofolate  (cytosol)
   Genes: purU [b1232]

5. Formate-tetrahydrofolate ligase (FTHFLi), EC 6.3.4.3
   ATP + Formate + 5,6,7,8-Tetrahydrofolate → 10-Formyltetrahydrofolate + ADP + Phosphate  (cytosol)

6. Glycine Cleavage System (GLYCL), EC 1.4.4.2, 1.8.1.4, 2.1.2.10
   Glycine + NAD+ + 5,6,7,8-Tetrahydrofolate → CO2 + 5,10-Methylenetetrahydrofolate + NADH + Ammonium  (cytosol)
   Genes: gcvH [b2904] and gcvP [b2903] and lpd [b0116] and gcvT [b2905]

7. Methylenetetrahydrofolate dehydrogenase (NADP) (MTHFD), EC 1.5.1.5
   5,10-Methylenetetrahydrofolate + NADP+ ⇌ 5,10-Methenyltetrahydrofolate + NADPH  (cytosol)
   Genes: folD [b0529]

8. Tetrahydrofolate aminomethyltransferase (THFAT), EC 2.1.2.10
   H2O + 5,10-Methenyltetrahydrofolate → 5-Formyltetrahydrofolate + H+  (cytosol)
   Genes: glyA [b2551]

9. 5,10-methylenetetrahydrofolate reductase (NADH) (MTHFR2), EC 1.5.1.20
   2 H+ + 5,10-Methylenetetrahydrofolate + NADH → 5-Methyltetrahydrofolate + NAD+  (cytosol)
   Genes: metF [b3941]

Genes: fau, purU, aldA, gcvH, gcvP, lpd, gcvT, folD, metF, glyA